De Novo Triacylglycerol Biosynthesis TG(a-21:0/i-14:0/i-20:0) (SMP0103305, PW104345)

Organism: Mus musculus
Category: Metabolic
Propagated by homology from PW039374

Summary
A triglyceride (TG, triacylglycerol, TAG, or triacylglyceride) is an ester derived from glycerol and three fatty acids. Triglycerides are the main constituents of body fat in humans and other animals, as well as vegetable fat. They are also present in the blood to enable the bidirectional transference of adipose fat and blood glucose from the liver, and are a major component of human skin oils (Wikipedia). De novo biosynthesis of triglycerides is also known as the phosphatidic acid pathway, and it is mainly associated with the liver and adipose tissue. All membrane-localized enzymes are coloured dark green in the image. First, dihydroxyacetone phosphate (or glycerone phosphate) from glycolysis is used by the cytosolic enzyme glycerol-3-phosphate dehydrogenase [NAD(+)] to synthesize sn-glycerol 3-phosphate. Second, the mitochondrial outer membrane enzyme glycerol-3-phosphate acyltransferase esterifies an acyl-group to the sn-1 position of sn-glycerol 3-phosphate to form 1-acyl-sn-glycerol 3-phosphate (lysophosphatidic acid or LPA). The next three steps are localized to the endoplasmic reticulum membrane. The enzyme 1-acyl-sn-glycerol-3-phosphate acyltransferase converts LPA into phosphatidic acid (1,2-diacyl-sn-glycerol 3-phosphate) by esterifying an acyl-group to the sn-2 position of the glycerol backbone. Next, magnesium-dependent phosphatidate phosphatase catalyzes the conversion of phosphatidic acid into diacylglycerol. Last, the enzyme diacylglycerol O-acyltransferase synthesizes triacylglycerol from diacylglycerol and a fatty acyl-CoA.

Reactions and transport
1. NADH + Dihydroxyacetone phosphate + Hydrogen Ion => NAD + Glycerol 3-phosphate; catalyst: Glycerol-3-phosphate dehydrogenase [NAD(+)], cytoplasmic (Gpd1)
2. Anteisoheneicosanoyl-CoA + Glycerol 3-phosphate => Coenzyme A + LPA(a-21:0/0:0); catalyst: Glycerol-3-phosphate acyltransferase 1, mitochondrial (Gpam)
3. Transport: LPA(a-21:0/0:0) [Mitochondrial Outer Membrane] => LPA(a-21:0/0:0) [Endoplasmic Reticulum Membrane]
4. Isotetradecanoyl-CoA + LPA(a-21:0/0:0) => Coenzyme A + PA(a-21:0/i-14:0); catalyst: 1-acyl-sn-glycerol-3-phosphate acyltransferase beta (Agpat2)
5. Water + PA(a-21:0/i-14:0) => DG(a-21:0/i-14:0/0:0) + Phosphate; catalyst: Phosphatidate phosphatase LPIN1 (Lpin1)
6. DG(a-21:0/i-14:0/0:0) + Isoeicosanoyl-CoA => Coenzyme A + TG(a-21:0/i-14:0/i-20:0); catalyst: Diacylglycerol O-acyltransferase 1 (Dgat1)

Linked pathways
Glycolysis via Dihydroxyacetone phosphate

Proteins
Diacylglycerol O-acyltransferase 1 (Dgat1, Q9Z2A7); Glycerol-3-phosphate acyltransferase 1, mitochondrial (Gpam, Q61586); Phosphatidate phosphatase LPIN1 (Lpin1, Q91ZP3); 1-acyl-sn-glycerol-3-phosphate acyltransferase beta (Agpat2, Q8K3K7); Glycerol-3-phosphate dehydrogenase [NAD(+)], cytoplasmic (Gpd1, P13707)

Metabolites
Anteisoheneicosanoyl-CoA; Coenzyme A; DG(a-21:0/i-14:0/0:0); Dihydroxyacetone phosphate; Glycerol 3-phosphate; Hydrogen Ion; Isoeicosanoyl-CoA; Isotetradecanoyl-CoA; LPA(a-21:0/0:0); NAD; NADH; PA(a-21:0/i-14:0); Phosphate; TG(a-21:0/i-14:0/i-20:0); Water

References
PMID 8944226